Pathway: Methane metabolism - Treponema pallidum subsp. pertenue Gauthier
KEGG pathway tpg00680
Organism: Treponema pallidum subsp. pertenue Gauthier (Prokaryotes > Bacteria > Spirochaetota > Treponema)
The steps and any description are KEGG's general ones. This genome's genes are matched to them by orthology.
Class: Metabolism > Energy metabolism

Methane is metabolized principally by methanotrophs and the methanogens in the global carbon cycle. Methanotrophs consume methane as the only source of carbon, while methanogens produce methane as a metabolic byproduct. Methylotrophs, which are microorganisms that can obtain energy for growth by oxidizing one-carbon compounds, such as methanol and methane, are situated between methanotrophs and methanogens. In this map, formaldehyde is placed at the diverging point for further oxidation to CO2 for energy source and assimilation for biosynthesis in methanotrophs and methyltrophs. There are three pathways that convert formaldehyde to C2 or C3 compounds: serine pathway, ribulose monophosphate pathway, and xylulose monophosphate pathway. The first two pathways are found in prokaryotes and the third is found in yeast. As a special case of methylotrophs, various amines can be used as carbon sources in trimethylamine metabolism. In contrast, methanogens can obtain energy for growth by converting a limited number of substrates to methane under anaerobic conditions. Only three types of methanogenic pathways are known: methanogenesis from H2/CO2 or formate, methanol to methane, and acetate to methane. Methanogens use 2-mercaptoethanesulfonate (CoM; coenzyme M) as the terminal methyl carrier in methanogenesis and have four enzymes for CoM biosynthesis. Coenzyme B-Coenzyme M heterodisulfide reductase (Hdr), requiring for the final reaction steps of methanogenic pathway, is divided into two types: cytoplasmic HdrABC in most methanogens and membrane-bound HdrED in Methanosarcina species.

[Formaldehyde assimilation, ribulose monophosphate pathway (module M00345, partly present)]
(1) D-Ribulose 5-phosphate + Formaldehyde => D-arabino-Hex-3-ulose 6-phosphate. Reaction R05338. No gene is listed for this step.
(2) D-arabino-Hex-3-ulose 6-phosphate => D-Fructose 6-phosphate. Reaction R05339. No gene is listed for this step.
(3) D-Fructose 6-phosphate => D-Fructose 1,6-bisphosphate. ATP + D-Fructose 6-phosphate <=> ADP + D-Fructose 1,6-bisphosphate (R00756, EC 2.7.1.11). Catalysed by 6-phosphofructokinase 1: pfk (TPEGAU_0108).
(4) D-Fructose 1,6-bisphosphate <=> D-Glyceraldehyde 3-phosphate. D-Fructose 1,6-bisphosphate <=> Glycerone phosphate + D-Glyceraldehyde 3-phosphate (R01068, EC 4.1.2.13). Catalysed by fructose-bisphosphate aldolase, class II: fbaB (TPEGAU_0662).

[Further reactions]
Glycine => L-Serine. 5,10-Methylenetetrahydrofolate + Glycine + H2O <=> Tetrahydrofolate + L-Serine (R00945, EC 2.1.2.1). Catalysed by glycine hydroxymethyltransferase: glyA (TPEGAU_0329).
2-Phospho-D-glycerate <=> Phosphoenolpyruvate. 2-Phospho-D-glycerate <=> Phosphoenolpyruvate + H2O (R00658, EC 4.2.1.11). Catalysed by enolase 1/2/3: eno (TPEGAU_0817).
Acetate <=> Acetyl phosphate. ATP + Acetate <=> ADP + Acetyl phosphate (R00315, EC 2.7.2.1). Catalysed by acetate kinase: ackA (TPEGAU_0476).
Acetyl phosphate <=> Acetyl-CoA. Acetyl-CoA + Orthophosphate <=> CoA + Acetyl phosphate (R00230, EC 2.3.1.8). Catalysed by phosphate acetyltransferase: pta (TPEGAU_0094).
L-Serine => 5,10-Methylenetetrahydromethanopterin. L-Serine + 5,6,7,8-Tetrahydromethanopterin <=> 5,10-Methylenetetrahydromethanopterin + Glycine + H2O (R09099, EC 2.1.2.1). Catalysed by glycine hydroxymethyltransferase: glyA.
2-Phospho-D-glycerate <=> 3-Phospho-D-glycerate (R01518, EC 5.4.2.11). Catalysed by 2,3-bisphosphoglycerate-dependent phosphoglycerate mutase: TPEGAU_0168.

[Compounds on the reference map, across all species]
ATP; ADP; CO2; Pyruvate; Acetyl-CoA; Acetate; Oxaloacetate; Glycine; Glyoxylate; Formate; L-Serine; Formaldehyde; Phosphoenolpyruvate; H+; D-Fructose 6-phosphate; Tetrahydrofolate; Glycerone phosphate; D-Glyceraldehyde 3-phosphate; Methanol; Reduced ferredoxin; Oxidized ferredoxin; 5,10-Methylenetetrahydrofolate; (S)-Malate; Hydroxypyruvate; Glycerone; 3-Phospho-D-glycerate; D-Ribulose 5-phosphate; Methylamine; Acetyl phosphate; D-Xylulose 5-phosphate; CO; D-Glycerate; Hydrogen; D-Fructose 1,6-bisphosphate; Dimethylamine; Trimethylamine; Sulfoacetaldehyde; 2-Phospho-D-glycerate; Methanofuran; Coenzyme F420; Formylmethanofuran; O-Phospho-L-serine; S-Formylglutathione; N-Methyl-L-glutamate; Reduced coenzyme F420; Trimethylamine N-oxide; 3-(4-Hydroxyphenyl)pyruvate; 5,6,7,8-Tetrahydromethanopterin; 5-Formyl-5,6,7,8-tetrahydromethanopterin; Sodium cation; Methane; 3-Phosphonooxypyruvate; Coenzyme M; 2-(Methylthio)ethanesulfonate; 5,10-Methenyltetrahydromethanopterin; L-Malyl-CoA; 5,10-Methylenetetrahydromethanopterin; 5-Methyl-5,6,7,8-tetrahydromethanopterin; Coenzyme B; 5-Amino-6-(1-D-ribitylamino)uracil; Coenzyme M 7-mercaptoheptanoylthreonine-phosphate heterodisulfide; 3-Sulfopyruvate; D-arabino-Hex-3-ulose 6-phosphate; (2R)-O-Phospho-3-sulfolactate; (2R)-3-Sulfolactate; Methanophenazine; Dihydromethanophenazine; S-(Hydroxymethyl)glutathione; 5,10-Methylene-H4SPT; 5-Methyl-H4SPT; Tetrahydrosarcinapterin; Coenzyme F420-3; Coenzyme F420-1; Coenzyme F420-0; 7,8-Didemethyl-8-hydroxy-5-deazariboflavin; (2S)-Lactyl-2-diphospho-5'-guanosine; (2S)-2-Phospholactate
